Pathway: Fatty acid metabolism - Brucella melitensis NI
KEGG pathway bmw01212
Organism: Brucella melitensis NI (Prokaryotes > Bacteria > Alphaproteobacteria > Brucella)
Derived from the reference map by orthology, which does not show that the pathway is active here.
Class: Pathway map

## Fatty acid biosynthesis, elongation (module M00083, complete in this genome)
(1) Acetyl-[acyl-carrier protein] + Malonyl-[acyl-carrier protein] => Acetoacetyl-[acp]. Acetyl-[acyl-carrier protein] + Malonyl-[acyl-carrier protein] <=> Acetoacetyl-[acp] + CO2 + Acyl-carrier protein (R04355, EC 2.3.1.179, 2.3.1.41). Catalysed by 3-oxoacyl-[acyl-carrier-protein] synthase I: BMNI_I2069; 3-oxoacyl-[acyl-carrier-protein] synthase II: BMNI_I0472, BMNI_I0839, BMNI_I0840.
(2) Acetoacetyl-[acp] => (3R)-3-Hydroxybutanoyl-[acyl-carrier protein]. (3R)-3-Hydroxybutanoyl-[acyl-carrier protein] + NADP+ <=> Acetoacetyl-[acp] + NADPH + H+ (R04533, EC 1.1.1.100). Catalysed by 3-oxoacyl-[acyl-carrier protein] reductase: BMNI_I0470, BMNI_II0030, BMNI_II0359, BMNI_II0721, BMNI_II0957.
(3) (3R)-3-Hydroxybutanoyl-[acyl-carrier protein] => But-2-enoyl-[acyl-carrier protein]. (3R)-3-Hydroxybutanoyl-[acyl-carrier protein] <=> But-2-enoyl-[acyl-carrier protein] + H2O (R04428, EC 4.2.1.59). Catalysed by 3-hydroxyacyl-[acyl-carrier protein] dehydratase / trans-2-decenoyl-[acyl-carrier protein] isomerase: BMNI_I2070; 3-hydroxyacyl-[acyl-carrier-protein] dehydratase: BMNI_I1122.
(4) But-2-enoyl-[acyl-carrier protein] => Butyryl-[acp]. Butyryl-[acp] + NAD+ <=> But-2-enoyl-[acyl-carrier protein] + NADH + H+ (R04429, EC 1.3.1.9). Catalysed by enoyl-[acyl-carrier protein] reductase I: BMNI_I0434, BMNI_I2068. Alternatively: Butyryl-[acp] + NADP+ <=> But-2-enoyl-[acyl-carrier protein] + NADPH + H+ (R04430, EC 1.3.1.10). Catalysed by enoyl-[acyl-carrier protein] reductase I: BMNI_I0434, BMNI_I2068.
(5) Butyryl-[acp] + Malonyl-[acyl-carrier protein] => 3-Oxohexanoyl-[acp]. Butyryl-[acp] + Malonyl-[acyl-carrier protein] <=> 3-Oxohexanoyl-[acp] + CO2 + Acyl-carrier protein (R04952, EC 2.3.1.179, 2.3.1.41). Catalysed by 3-oxoacyl-[acyl-carrier-protein] synthase I: BMNI_I2069; 3-oxoacyl-[acyl-carrier-protein] synthase II: BMNI_I0472, BMNI_I0839, BMNI_I0840.
(6) 3-Oxohexanoyl-[acp] => (3R)-3-Hydroxyhexanoyl-[acyl-carrier protein]. (3R)-3-Hydroxyhexanoyl-[acyl-carrier protein] + NADP+ <=> 3-Oxohexanoyl-[acp] + NADPH + H+ (R04953, EC 1.1.1.100). Catalysed by 3-oxoacyl-[acyl-carrier protein] reductase: BMNI_I0470, BMNI_II0030, BMNI_II0359, BMNI_II0721, BMNI_II0957.
(7) (3R)-3-Hydroxyhexanoyl-[acyl-carrier protein] => trans-Hex-2-enoyl-[acp]. (3R)-3-Hydroxyhexanoyl-[acyl-carrier protein] <=> trans-Hex-2-enoyl-[acp] + H2O (R04954, EC 4.2.1.59). Catalysed by 3-hydroxyacyl-[acyl-carrier protein] dehydratase / trans-2-decenoyl-[acyl-carrier protein] isomerase: BMNI_I2070; 3-hydroxyacyl-[acyl-carrier-protein] dehydratase: BMNI_I1122.
(8) trans-Hex-2-enoyl-[acp] => Hexanoyl-[acp]. Hexanoyl-[acp] + NAD+ <=> trans-Hex-2-enoyl-[acp] + NADH + H+ (R04955, EC 1.3.1.9). Catalysed by enoyl-[acyl-carrier protein] reductase I: BMNI_I0434, BMNI_I2068. Alternatively: Hexanoyl-[acp] + NADP+ <=> trans-Hex-2-enoyl-[acp] + NADPH + H+ (R04956, EC 1.3.1.10). Catalysed by enoyl-[acyl-carrier protein] reductase I: BMNI_I0434, BMNI_I2068.
(9) Hexanoyl-[acp] + Malonyl-[acyl-carrier protein] => 3-Oxooctanoyl-[acp]. Hexanoyl-[acp] + Malonyl-[acyl-carrier protein] <=> 3-Oxooctanoyl-[acp] + CO2 + Acyl-carrier protein (R04957, EC 2.3.1.179, 2.3.1.41). Catalysed by 3-oxoacyl-[acyl-carrier-protein] synthase I: BMNI_I2069; 3-oxoacyl-[acyl-carrier-protein] synthase II: BMNI_I0472, BMNI_I0839, BMNI_I0840.
(10) 3-Oxooctanoyl-[acp] => (3R)-3-Hydroxyoctanoyl-[acyl-carrier protein]. (3R)-3-Hydroxyoctanoyl-[acyl-carrier protein] + NADP+ <=> 3-Oxooctanoyl-[acp] + NADPH + H+ (R04536, EC 1.1.1.100). Catalysed by 3-oxoacyl-[acyl-carrier protein] reductase: BMNI_I0470, BMNI_II0030, BMNI_II0359, BMNI_II0721, BMNI_II0957.
(11) (3R)-3-Hydroxyoctanoyl-[acyl-carrier protein] => trans-Oct-2-enoyl-[acp]. (3R)-3-Hydroxyoctanoyl-[acyl-carrier protein] <=> trans-Oct-2-enoyl-[acp] + H2O (R04537, EC 4.2.1.59). Catalysed by 3-hydroxyacyl-[acyl-carrier protein] dehydratase / trans-2-decenoyl-[acyl-carrier protein] isomerase: BMNI_I2070; 3-hydroxyacyl-[acyl-carrier-protein] dehydratase: BMNI_I1122.
(12) trans-Oct-2-enoyl-[acp] => Octanoyl-[acp]. Octanoyl-[acp] + NAD+ <=> trans-Oct-2-enoyl-[acp] + NADH + H+ (R04958, EC 1.3.1.9). Catalysed by enoyl-[acyl-carrier protein] reductase I: BMNI_I0434, BMNI_I2068. Alternatively: Octanoyl-[acp] + NADP+ <=> trans-Oct-2-enoyl-[acp] + NADPH + H+ (R04959, EC 1.3.1.10). Catalysed by enoyl-[acyl-carrier protein] reductase I: BMNI_I0434, BMNI_I2068.
(13) Octanoyl-[acp] + Malonyl-[acyl-carrier protein] => 3-Oxodecanoyl-[acp]. Octanoyl-[acp] + Malonyl-[acyl-carrier protein] <=> 3-Oxodecanoyl-[acp] + CO2 + Acyl-carrier protein (R04960, EC 2.3.1.179, 2.3.1.41). Catalysed by 3-oxoacyl-[acyl-carrier-protein] synthase I: BMNI_I2069; 3-oxoacyl-[acyl-carrier-protein] synthase II: BMNI_I0472, BMNI_I0839, BMNI_I0840.
(14) 3-Oxodecanoyl-[acp] => (3R)-3-Hydroxydecanoyl-[acyl-carrier protein]. (3R)-3-Hydroxydecanoyl-[acyl-carrier protein] + NADP+ <=> 3-Oxodecanoyl-[acp] + NADPH (R04534, EC 1.1.1.100). Catalysed by 3-oxoacyl-[acyl-carrier protein] reductase: BMNI_I0470, BMNI_II0030, BMNI_II0359, BMNI_II0721, BMNI_II0957.
(15) (3R)-3-Hydroxydecanoyl-[acyl-carrier protein] => trans-Dec-2-enoyl-[acp]. (3R)-3-Hydroxydecanoyl-[acyl-carrier protein] <=> trans-Dec-2-enoyl-[acp] + H2O (R04535, EC 4.2.1.59). Catalysed by 3-hydroxyacyl-[acyl-carrier protein] dehydratase / trans-2-decenoyl-[acyl-carrier protein] isomerase: BMNI_I2070; 3-hydroxyacyl-[acyl-carrier-protein] dehydratase: BMNI_I1122.
(16) trans-Dec-2-enoyl-[acp] => Decanoyl-[acp]. Decanoyl-[acp] + NAD+ <=> trans-Dec-2-enoyl-[acp] + NADH + H+ (R04961, EC 1.3.1.9). Catalysed by enoyl-[acyl-carrier protein] reductase I: BMNI_I0434, BMNI_I2068. Alternatively: Decanoyl-[acp] + NADP+ <=> trans-Dec-2-enoyl-[acp] + NADPH + H+ (R04962, EC 1.3.1.10). Catalysed by enoyl-[acyl-carrier protein] reductase I: BMNI_I0434, BMNI_I2068.
(17) Decanoyl-[acp] + Malonyl-[acyl-carrier protein] => 3-Oxododecanoyl-[acp]. Decanoyl-[acp] + Malonyl-[acyl-carrier protein] <=> 3-Oxododecanoyl-[acp] + CO2 + Acyl-carrier protein (R04963, EC 2.3.1.179, 2.3.1.41). Catalysed by 3-oxoacyl-[acyl-carrier-protein] synthase I: BMNI_I2069; 3-oxoacyl-[acyl-carrier-protein] synthase II: BMNI_I0472, BMNI_I0839, BMNI_I0840.
(18) 3-Oxododecanoyl-[acp] => (3R)-3-Hydroxydodecanoyl-[acyl-carrier protein]. (3R)-3-Hydroxydodecanoyl-[acyl-carrier protein] + NADP+ <=> 3-Oxododecanoyl-[acp] + NADPH + H+ (R04964, EC 1.1.1.100). Catalysed by 3-oxoacyl-[acyl-carrier protein] reductase: BMNI_I0470, BMNI_II0030, BMNI_II0359, BMNI_II0721, BMNI_II0957.
(19) (3R)-3-Hydroxydodecanoyl-[acyl-carrier protein] => trans-Dodec-2-enoyl-[acp]. (3R)-3-Hydroxydodecanoyl-[acyl-carrier protein] <=> trans-Dodec-2-enoyl-[acp] + H2O (R04965, EC 4.2.1.59). Catalysed by 3-hydroxyacyl-[acyl-carrier protein] dehydratase / trans-2-decenoyl-[acyl-carrier protein] isomerase: BMNI_I2070; 3-hydroxyacyl-[acyl-carrier-protein] dehydratase: BMNI_I1122.
(20) trans-Dodec-2-enoyl-[acp] => Dodecanoyl-[acyl-carrier protein]. Dodecanoyl-[acyl-carrier protein] + NAD+ <=> trans-Dodec-2-enoyl-[acp] + NADH + H+ (R04724, EC 1.3.1.9). Catalysed by enoyl-[acyl-carrier protein] reductase I: BMNI_I0434, BMNI_I2068. Alternatively: Dodecanoyl-[acyl-carrier protein] + NADP+ <=> trans-Dodec-2-enoyl-[acp] + NADPH + H+ (R04725, EC 1.3.1.10). Catalysed by enoyl-[acyl-carrier protein] reductase I: BMNI_I0434, BMNI_I2068.
(21) Dodecanoyl-[acyl-carrier protein] + Malonyl-[acyl-carrier protein] => 3-Oxotetradecanoyl-[acp]. Dodecanoyl-[acyl-carrier protein] + Malonyl-[acyl-carrier protein] <=> 3-Oxotetradecanoyl-[acp] + CO2 + Acyl-carrier protein (R04726, EC 2.3.1.179, 2.3.1.41). Catalysed by 3-oxoacyl-[acyl-carrier-protein] synthase I: BMNI_I2069; 3-oxoacyl-[acyl-carrier-protein] synthase II: BMNI_I0472, BMNI_I0839, BMNI_I0840.
(22) 3-Oxotetradecanoyl-[acp] => (3R)-3-Hydroxytetradecanoyl-[acyl-carrier protein]. (3R)-3-Hydroxytetradecanoyl-[acyl-carrier protein] + NADP+ <=> 3-Oxotetradecanoyl-[acp] + NADPH + H+ (R04566, EC 1.1.1.100). Catalysed by 3-oxoacyl-[acyl-carrier protein] reductase: BMNI_I0470, BMNI_II0030, BMNI_II0359, BMNI_II0721, BMNI_II0957.
(23) (3R)-3-Hydroxytetradecanoyl-[acyl-carrier protein] => trans-Tetradec-2-enoyl-[acp]. (3R)-3-Hydroxytetradecanoyl-[acyl-carrier protein] <=> trans-Tetradec-2-enoyl-[acp] + H2O (R04568, EC 4.2.1.59). Catalysed by 3-hydroxyacyl-[acyl-carrier protein] dehydratase / trans-2-decenoyl-[acyl-carrier protein] isomerase: BMNI_I2070; 3-hydroxyacyl-[acyl-carrier-protein] dehydratase: BMNI_I1122.
(24) trans-Tetradec-2-enoyl-[acp] => Tetradecanoyl-[acp]. Tetradecanoyl-[acp] + NAD+ <=> trans-Tetradec-2-enoyl-[acp] + NADH + H+ (R04966, EC 1.3.1.9). Catalysed by enoyl-[acyl-carrier protein] reductase I: BMNI_I0434, BMNI_I2068. Alternatively: Tetradecanoyl-[acp] + NADP+ <=> trans-Tetradec-2-enoyl-[acp] + NADPH + H+ (R04967, EC 1.3.1.10). Catalysed by enoyl-[acyl-carrier protein] reductase I: BMNI_I0434, BMNI_I2068.
(25) Tetradecanoyl-[acp] + Malonyl-[acyl-carrier protein] => 3-Oxohexadecanoyl-[acp]. Tetradecanoyl-[acp] + Malonyl-[acyl-carrier protein] <=> 3-Oxohexadecanoyl-[acp] + CO2 + Acyl-carrier protein (R04968, EC 2.3.1.179, 2.3.1.41). Catalysed by 3-oxoacyl-[acyl-carrier-protein] synthase I: BMNI_I2069; 3-oxoacyl-[acyl-carrier-protein] synthase II: BMNI_I0472, BMNI_I0839, BMNI_I0840.
(26) 3-Oxohexadecanoyl-[acp] => (3R)-3-Hydroxypalmitoyl-[acyl-carrier protein]. (3R)-3-Hydroxypalmitoyl-[acyl-carrier protein] + NADP+ <=> 3-Oxohexadecanoyl-[acp] + NADPH + H+ (R04543, EC 1.1.1.100). Catalysed by 3-oxoacyl-[acyl-carrier protein] reductase: BMNI_I0470, BMNI_II0030, BMNI_II0359, BMNI_II0721, BMNI_II0957.
(27) (3R)-3-Hydroxypalmitoyl-[acyl-carrier protein] => trans-Hexadec-2-enoyl-[acp]. (3R)-3-Hydroxypalmitoyl-[acyl-carrier protein] <=> trans-Hexadec-2-enoyl-[acp] + H2O (R04544, EC 4.2.1.59). Catalysed by 3-hydroxyacyl-[acyl-carrier protein] dehydratase / trans-2-decenoyl-[acyl-carrier protein] isomerase: BMNI_I2070; 3-hydroxyacyl-[acyl-carrier-protein] dehydratase: BMNI_I1122.
(28) trans-Hexadec-2-enoyl-[acp] => Hexadecanoyl-[acp]. Hexadecanoyl-[acp] + NAD+ <=> trans-Hexadec-2-enoyl-[acp] + NADH + H+ (R04969, EC 1.3.1.9). Catalysed by enoyl-[acyl-carrier protein] reductase I: BMNI_I0434, BMNI_I2068. Alternatively: Hexadecanoyl-[acp] + NADP+ <=> trans-Hexadec-2-enoyl-[acp] + NADPH + H+ (R04970, EC 1.3.1.10). Catalysed by enoyl-[acyl-carrier protein] reductase I: BMNI_I0434, BMNI_I2068.

## Fatty acid biosynthesis, initiation (module M00082, complete in this genome)
(1) Acetyl-CoA => Malonyl-CoA. ATP + Acetyl-CoA + HCO3- <=> ADP + Orthophosphate + Malonyl-CoA (R00742, EC 6.4.1.2). Catalysed by acetyl-CoA carboxylase, biotin carboxylase subunit: BMNI_I0893; acetyl-CoA carboxylase carboxyl transferase subunit alpha: BMNI_I1931; acetyl-CoA carboxylase carboxyl transferase subunit beta: BMNI_I2005; acetyl-CoA carboxylase biotin carboxyl carrier protein: BMNI_I0894.
(2) Malonyl-CoA => Malonyl-[acyl-carrier protein]. Malonyl-CoA + Acyl-carrier protein <=> CoA + Malonyl-[acyl-carrier protein] (R01626, EC 2.3.1.39). Catalysed by [acyl-carrier-protein] S-malonyltransferase: BMNI_I0469.
(3) From the substrate of step 1: Acetyl-CoA => Acetyl-[acyl-carrier protein]. Reaction R01624. No gene is listed for this step.
(4) Acetyl-[acyl-carrier protein] + Malonyl-[acyl-carrier protein] => Acetoacetyl-[acp]. Reaction R04355 (BMNI_I2069, BMNI_I0472, BMNI_I0839, BMNI_I0840), as in step 1 of module M00083.
- Alternative to steps 3-4: Acetyl-CoA + Malonyl-[acyl-carrier protein] => Acetoacetyl-[acp]. Acetyl-CoA + Malonyl-[acyl-carrier protein] <=> Acetoacetyl-[acp] + CoA + CO2 (R10707, EC 2.3.1.180). Catalysed by 3-oxoacyl-[acyl-carrier-protein] synthase III: BMNI_I0771, BMNI_II0457.

## beta-Oxidation (module M00087, partly present)
(1) Palmitoyl-CoA => trans-Hexadec-2-enoyl-CoA. Palmitoyl-CoA + FAD <=> trans-Hexadec-2-enoyl-CoA + FADH2 (R01279, EC 1.3.8.7). Catalysed by acyl-CoA dehydrogenase: BMNI_II0746.
(2) trans-Hexadec-2-enoyl-CoA <=> (S)-3-Hydroxyhexadecanoyl-CoA. (S)-3-Hydroxyhexadecanoyl-CoA <=> trans-Hexadec-2-enoyl-CoA + H2O (R04738, EC 4.2.1.17). Catalysed by enoyl-CoA hydratase: BMNI_I2081, BMNI_II0213, BMNI_II1028; 3-hydroxyacyl-CoA dehydrogenase / enoyl-CoA hydratase / 3-hydroxybutyryl-CoA epimerase: BMNI_II0740.
(3) (S)-3-Hydroxyhexadecanoyl-CoA <=> 3-Oxopalmitoyl-CoA. (S)-3-Hydroxyhexadecanoyl-CoA + NAD+ <=> 3-Oxopalmitoyl-CoA + NADH + H+ (R04737, EC 1.1.1.35). Catalysed by 3-hydroxyacyl-CoA dehydrogenase / enoyl-CoA hydratase / 3-hydroxybutyryl-CoA epimerase: BMNI_II0740.
(4) 3-Oxopalmitoyl-CoA <=> Tetradecanoyl-CoA + Acetyl-CoA. Reaction R03991. No gene is listed for this step.
(5) Tetradecanoyl-CoA => trans-Tetradec-2-enoyl-CoA. Tetradecanoyl-CoA + FAD <=> trans-Tetradec-2-enoyl-CoA + FADH2 (R03990, EC 1.3.8.7). Catalysed by acyl-CoA dehydrogenase: BMNI_II0746.
(6) trans-Tetradec-2-enoyl-CoA <=> (S)-3-Hydroxytetradecanoyl-CoA. (S)-3-Hydroxytetradecanoyl-CoA <=> trans-Tetradec-2-enoyl-CoA + H2O (R04740, EC 4.2.1.17). Catalysed by enoyl-CoA hydratase: BMNI_I2081, BMNI_II0213, BMNI_II1028; 3-hydroxyacyl-CoA dehydrogenase / enoyl-CoA hydratase / 3-hydroxybutyryl-CoA epimerase: BMNI_II0740.
(7) (S)-3-Hydroxytetradecanoyl-CoA <=> 3-Oxotetradecanoyl-CoA. (S)-3-Hydroxytetradecanoyl-CoA + NAD+ <=> 3-Oxotetradecanoyl-CoA + NADH (R04739, EC 1.1.1.35). Catalysed by 3-hydroxyacyl-CoA dehydrogenase / enoyl-CoA hydratase / 3-hydroxybutyryl-CoA epimerase: BMNI_II0740.
(8) 3-Oxotetradecanoyl-CoA <=> Lauroyl-CoA + Acetyl-CoA. Reaction R03858. No gene is listed for this step.
(9) Lauroyl-CoA => 2-trans-Dodecenoyl-CoA. Lauroyl-CoA + FAD <=> 2-trans-Dodecenoyl-CoA + FADH2 (R03857, EC 1.3.8.7). Catalysed by acyl-CoA dehydrogenase: BMNI_II0746.
(10) 2-trans-Dodecenoyl-CoA <=> (S)-3-Hydroxydodecanoyl-CoA. (S)-3-Hydroxydodecanoyl-CoA <=> 2-trans-Dodecenoyl-CoA + H2O (R04170, EC 4.2.1.17). Catalysed by enoyl-CoA hydratase: BMNI_I2081, BMNI_II0213, BMNI_II1028; 3-hydroxyacyl-CoA dehydrogenase / enoyl-CoA hydratase / 3-hydroxybutyryl-CoA epimerase: BMNI_II0740.
(11) (S)-3-Hydroxydodecanoyl-CoA <=> 3-Oxododecanoyl-CoA. (S)-3-Hydroxydodecanoyl-CoA + NAD+ <=> 3-Oxododecanoyl-CoA + NADH + H+ (R04741, EC 1.1.1.35). Catalysed by 3-hydroxyacyl-CoA dehydrogenase / enoyl-CoA hydratase / 3-hydroxybutyryl-CoA epimerase: BMNI_II0740.
(12) 3-Oxododecanoyl-CoA <=> Decanoyl-CoA + Acetyl-CoA. Reaction R04742. No gene is listed for this step.
(13) Decanoyl-CoA => trans-Dec-2-enoyl-CoA. Decanoyl-CoA + FAD <=> trans-Dec-2-enoyl-CoA + FADH2 (R04754, EC 1.3.8.7). Catalysed by acyl-CoA dehydrogenase: BMNI_II0746.
(14) trans-Dec-2-enoyl-CoA <=> (S)-Hydroxydecanoyl-CoA. (S)-Hydroxydecanoyl-CoA <=> trans-Dec-2-enoyl-CoA + H2O (R04744, EC 4.2.1.17). Catalysed by enoyl-CoA hydratase: BMNI_I2081, BMNI_II0213, BMNI_II1028; 3-hydroxyacyl-CoA dehydrogenase / enoyl-CoA hydratase / 3-hydroxybutyryl-CoA epimerase: BMNI_II0740.
(15) (S)-Hydroxydecanoyl-CoA <=> 3-Oxodecanoyl-CoA. Reaction R04743. No gene is listed for this step.
(16) 3-Oxodecanoyl-CoA <=> Octanoyl-CoA + Acetyl-CoA. Reaction R03778. No gene is listed for this step.
(17) Octanoyl-CoA => trans-Oct-2-enoyl-CoA. Octanoyl-CoA + FAD <=> trans-Oct-2-enoyl-CoA + FADH2 (R03777, EC 1.3.8.7). Catalysed by acyl-CoA dehydrogenase: BMNI_II0746.
(18) trans-Oct-2-enoyl-CoA <=> (S)-3-Hydroxyoctanoyl-CoA. (S)-3-Hydroxyoctanoyl-CoA <=> trans-Oct-2-enoyl-CoA + H2O (R04746, EC 4.2.1.17). Catalysed by enoyl-CoA hydratase: BMNI_I2081, BMNI_II0213, BMNI_II1028; 3-hydroxyacyl-CoA dehydrogenase / enoyl-CoA hydratase / 3-hydroxybutyryl-CoA epimerase: BMNI_II0740.
(19) (S)-3-Hydroxyoctanoyl-CoA <=> 3-Oxooctanoyl-CoA. (S)-3-Hydroxyoctanoyl-CoA + NAD+ <=> 3-Oxooctanoyl-CoA + NADH + H+ (R04745, EC 1.1.1.35). Catalysed by 3-hydroxyacyl-CoA dehydrogenase / enoyl-CoA hydratase / 3-hydroxybutyryl-CoA epimerase: BMNI_II0740.
(20) 3-Oxooctanoyl-CoA <=> Hexanoyl-CoA + Acetyl-CoA. Reaction R04747. No gene is listed for this step.
(21) Hexanoyl-CoA => trans-Hex-2-enoyl-CoA. Hexanoyl-CoA + FAD <=> trans-Hex-2-enoyl-CoA + FADH2 (R04751, EC 1.3.8.1, 1.3.8.7). Catalysed by butyryl-CoA dehydrogenase: BMNI_II0415; acyl-CoA dehydrogenase: BMNI_II0746.
(22) trans-Hex-2-enoyl-CoA <=> (S)-Hydroxyhexanoyl-CoA. (S)-Hydroxyhexanoyl-CoA <=> trans-Hex-2-enoyl-CoA + H2O (R04749, EC 4.2.1.17). Catalysed by enoyl-CoA hydratase: BMNI_I2081, BMNI_II0213, BMNI_II1028; 3-hydroxyacyl-CoA dehydrogenase / enoyl-CoA hydratase / 3-hydroxybutyryl-CoA epimerase: BMNI_II0740.
(23) (S)-Hydroxyhexanoyl-CoA <=> 3-Oxohexanoyl-CoA. (S)-Hydroxyhexanoyl-CoA + NAD+ <=> 3-Oxohexanoyl-CoA + NADH + H+ (R04748, EC 1.1.1.35). Catalysed by 3-hydroxyacyl-CoA dehydrogenase / enoyl-CoA hydratase / 3-hydroxybutyryl-CoA epimerase: BMNI_II0740.
(24) 3-Oxohexanoyl-CoA <=> Butanoyl-CoA + Acetyl-CoA. Acetyl-CoA + Butanoyl-CoA <=> CoA + 3-Oxohexanoyl-CoA (R01177, EC 2.3.1.9). Catalysed by acetyl-CoA C-acetyltransferase: BMNI_I1696, BMNI_II0416, BMNI_II0741.
(25) Butanoyl-CoA <=> Crotonoyl-CoA. Butanoyl-CoA + FAD <=> FADH2 + Crotonoyl-CoA (R01175, EC 1.3.8.1, 1.3.8.7). Catalysed by butyryl-CoA dehydrogenase: BMNI_II0415; acyl-CoA dehydrogenase: BMNI_II0746.
(26) Crotonoyl-CoA <=> (S)-3-Hydroxybutanoyl-CoA. (S)-3-Hydroxybutanoyl-CoA <=> Crotonoyl-CoA + H2O (R03026, EC 4.2.1.17). Catalysed by enoyl-CoA hydratase: BMNI_I2081, BMNI_II0213, BMNI_II1028; 3-hydroxyacyl-CoA dehydrogenase / enoyl-CoA hydratase / 3-hydroxybutyryl-CoA epimerase: BMNI_II0740.
(27) (S)-3-Hydroxybutanoyl-CoA <=> Acetoacetyl-CoA. (S)-3-Hydroxybutanoyl-CoA + NAD+ <=> Acetoacetyl-CoA + NADH + H+ (R01975, EC 1.1.1.35). Catalysed by 3-hydroxyacyl-CoA dehydrogenase / enoyl-CoA hydratase / 3-hydroxybutyryl-CoA epimerase: BMNI_II0740.
(28) Acetoacetyl-CoA <=> Acetyl-CoA. 2 Acetyl-CoA <=> CoA + Acetoacetyl-CoA (R00238, EC 2.3.1.9). Catalysed by acetyl-CoA C-acetyltransferase: BMNI_I1696, BMNI_II0416, BMNI_II0741.

## Further reactions
- Hexadecanoic acid => Palmitoyl-CoA. ATP + Hexadecanoic acid + CoA <=> AMP + Palmitoyl-CoA + Diphosphate (R01280, EC 6.2.1.3). Catalysed by long-chain-fatty-acid---CoA ligase: BMNI_I0316.
- Hexadecanoyl-[acp] => 3-Oxostearoyl-[acp]. Hexadecanoyl-[acp] + Malonyl-[acyl-carrier protein] <=> 3-Oxostearoyl-[acp] + Acyl-carrier protein + CO2 (R07762, EC 2.3.1.179, 2.3.1.41). Catalysed by 3-oxoacyl-[acyl-carrier-protein] synthase I: BMNI_I2069; 3-oxoacyl-[acyl-carrier-protein] synthase II: BMNI_I0472, BMNI_I0839, BMNI_I0840.
- 3-Oxostearoyl-[acp] => (3R)-3-Hydroxyoctadecanoyl-[acyl-carrier protein]. 3-Oxostearoyl-[acp] + NADPH + H+ <=> (3R)-3-Hydroxyoctadecanoyl-[acyl-carrier protein] + NADP+ (R07763, EC 1.1.1.100). Catalysed by 3-oxoacyl-[acyl-carrier protein] reductase: BMNI_I0470, BMNI_II0030, BMNI_II0359, BMNI_II0721, BMNI_II0957.
- (3R)-3-Hydroxyoctadecanoyl-[acyl-carrier protein] => (2E)-Octadecenoyl-[acp]. (3R)-3-Hydroxyoctadecanoyl-[acyl-carrier protein] <=> (2E)-Octadecenoyl-[acp] + H2O (R07764, EC 2.3.1.-, 4.2.1.-). Catalysed by 3-hydroxyacyl-[acyl-carrier-protein] dehydratase: BMNI_I1122.
- (2E)-Octadecenoyl-[acp] => Octadecanoyl-[acyl-carrier protein]. (2E)-Octadecenoyl-[acp] + NADH + H+ <=> Octadecanoyl-[acyl-carrier protein] + NAD+ (R07765, EC 1.3.1.9). Catalysed by enoyl-[acyl-carrier protein] reductase I: BMNI_I0434, BMNI_I2068.

## Modules complete in this genome
- beta-Oxidation, acyl-CoA synthesis (M00086)
- Fatty acid biosynthesis, initiation (M00082)
- Fatty acid biosynthesis, elongation (M00083)
